One subsystem of Path2Models BMID000000142792, a genome-scale metabolic model of Chlamydia trachomatis L1/224: 13 reactions and 15 genes.
The model assigns no subsystems; reactions are grouped by the KEGG pathway of their KEGG reaction, so a group may be only a fragment of its pathway. Arrows are two-way because the pipeline did not curate directions.

1. UDP-N-acetylmuramoyl-L-alanyl-D-glutamyl-meso-2,6-diaminoheptanedioate:D-alanyl-D-alanine ligase(ADP-forming), EC 6.3.2.10, 6.3.2.15
   H(+) + UDP-N-acetylmuramoyl-L-alanyl-D-glutamyl-6-carboxy-L-lysyl-D-alanyl-D-alanine + ADP + phosphate <=> UDP-N-acetylmuramoyl-L-alanyl-D-gamma-glutamyl-meso-2,6-diaminoheptanedioate(4-) + ATP + D-alanyl-D-alanine  (intracellular)
   Genes: L1224_00805 or MetaCyc_GJU4_805_MONOMER

2. UDP-N-acetylmuramoyl-L-alanyl-D-glutamyl-L-lysine:alanyl-D-alanine ligase (ADP-forming), EC 6.3.2.10
   H(+) + ADP + UDP-N-acetyl-alpha-D-muramoyl-L-alanyl-gamma-D-glutamyl-L-lysyl-D-alanyl-D-alanine + phosphate <=> ATP + D-alanyl-D-alanine + UDP-N-acetylmuramoyl-L-alanyl-D-gamma-glutamyl-L-lysine(3-)  (intracellular)
   Genes: L1224_00805

3. D-alanine:D-alanine ligase (ADP-forming), EC 6.3.2.4
   H(+) + D-alanyl-D-alanine + ADP + phosphate <=> 2 D-alanine zwitterion + ATP  (intracellular)
   Genes: MetaCyc_GJU4_811_MONOMER

4. UDP-N-acetylmuramoyl-L-alanyl-D-glutamate:(L)-meso-2,6-diaminoheptanedioate gamma-ligase (ADP-forming), EC 6.3.2.13
   H(+) + UDP-N-acetylmuramoyl-L-alanyl-D-gamma-glutamyl-meso-2,6-diaminoheptanedioate(4-) + ADP + phosphate <=> ATP + meso-2,6-diaminopimelic acid dizwitterion + UDP-N-acetylmuramoyl-L-alanyl-D-glutamate(4-)  (intracellular)
   Genes: L1224_00274 or MetaCyc_GJU4_283_MONOMER

5. UDP-N-acetylmuramoyl-L-alanine:D-glutamate ligase(ADP-forming), EC 6.3.2.9
   H(+) + ADP + phosphate + UDP-N-acetylmuramoyl-L-alanyl-D-glutamate(4-) <=> UDP-N-acetylmuramoyl-L-alaninate(3-) + ATP + D-glutamate  (intracellular)
   Genes: L1224_00807 or MetaCyc_GJU4_807_MONOMER

6. UDP-N-acetylmuramate:L-alanine ligase (ADP-forming), EC 6.3.2.8
   H(+) + UDP-N-acetylmuramoyl-L-alaninate(3-) + ADP + phosphate <=> ATP + L-alanine zwitterion + UDP-N-acetyl-alpha-D-muramate  (intracellular)
   Genes: MetaCyc_GJU4_811_MONOMER

7. UDP-N-acetylmuramate:NADP+ oxidoreductase, EC 1.1.1.158
   H(+) + NADH(2-) + UDP-N-acetyl-3-O-(1-carboxylatovinyl)-alpha-D-glucosamine <=> UDP-N-acetyl-alpha-D-muramate + NAD(+)  (intracellular)
   Genes: L1224_00885

8. UDP-N-acetylmuramate:NADP+ oxidoreductase, EC 1.1.1.158
   H(+) + UDP-N-acetyl-3-O-(1-carboxylatovinyl)-alpha-D-glucosamine + NADPH <=> NADP(+) + UDP-N-acetyl-alpha-D-muramate  (intracellular)
   Genes: L1224_00885 or MetaCyc_GJU4_885_MONOMER

9. UDP-N-acetyl-D-glucosamine:N-acetyl-alpha-D-muramyl(oyl-L-Ala-gamma-D-Glu-L-Lys-D-Ala-D-Ala)-diphosphoundecaprenol 4-beta-N-acetylglucosaminlytransferase, EC 2.4.1.227
   H(+) + undecaprenyldiphosphonato-N-acetyl-(N-acetylglucosaminyl)muramoyl-L-alanyl-gamma-D-glutamyl-L-lysyl-D-alanyl-D-alanine + UDP <=> undecaprenyldiphosphonato-N-acetylmuramoyl-L-alanyl-D-gamma-glutamyl-L-lysyl-D-alanyl-D-alanine + UDP-N-acetyl-alpha-D-glucosamine(2-)  (intracellular)
   Genes: L1224_00810 or MetaCyc_GJU4_810_MONOMER

10. UDPMurAc(oyl-L-Ala-D-gamma-Glu-L-Lys-D-Ala-D-Ala):undecaprenyl-phosphate phospho-N-acetylmuramoyl-pentapeptide-transferase, EC 2.7.8.13
   undecaprenyldiphosphonato-N-acetylmuramoyl-L-alanyl-D-gamma-glutamyl-L-lysyl-D-alanyl-D-alanine + UMP(2-) <=> UDP-N-acetyl-alpha-D-muramoyl-L-alanyl-gamma-D-glutamyl-L-lysyl-D-alanyl-D-alanine + ditrans,octacis-undecaprenyl phosphate  (intracellular)
   Genes: L1224_00806

11. UDP-N-acetylmuramoyl-L-alanyl-gamma-D-glutamyl-meso-2,6-diaminopimeloyl-D-alanyl-D-alanine:undecaprenyl-phosphate phospho-N-acetylmuramoyl-pentapeptide-transferase, EC 2.7.8.13
   UDP-N-acetylmuramoyl-L-alanyl-D-glutamyl-6-carboxy-L-lysyl-D-alanyl-D-alanine + ditrans,octacis-undecaprenyl phosphate <=> N-acetylmuramoyl-L-alanyl-D-glutamyl-meso-2,6-diaminopimelyl-D-alanyl-D-alanine-diphosphoundecaprenol + UMP(2-)  (intracellular)
   Genes: L1224_00806 or MetaCyc_GJU4_806_MONOMER

12. UDP-N-acetyl-D-glucosamine:undecaprenyl-diphospho-N-acetylmuramoyl-L-alanyl-gamma-D-glutamyl-meso-2,6-diaminopimeloyl-D-alanyl-D-alanine 4-beta-N-acetylglucosaminlytransferase, EC 2.4.1.227
   H(+) + N-acetylmuramoyl-L-alanyl-D-glutamyl-meso-2,6-diaminopimelyl-D-alanyl-D-alanine-diphosphoundecaprenyl-N-acetylglucosamine + UDP <=> N-acetylmuramoyl-L-alanyl-D-glutamyl-meso-2,6-diaminopimelyl-D-alanyl-D-alanine-diphosphoundecaprenol + UDP-N-acetyl-alpha-D-glucosamine(2-)  (intracellular)
   Genes: L1224_00810 or MetaCyc_GJU4_810_MONOMER

13. Phosphoenolpyruvate:UDP-N-acetyl-D-glucosamine 1-carboxyvinyl-transferase, EC 2.5.1.7
   UDP-N-acetyl-alpha-D-glucosamine(2-) + phosphoenolpyruvate <=> UDP-N-acetyl-3-O-(1-carboxylatovinyl)-alpha-D-glucosamine + phosphate  (intracellular)
   Genes: L1224_00475 or MetaCyc_GJU4_482_MONOMER

Subsystem: Peptidoglycan biosynthesis